One subsystem of Achromobacter xylosoxidans GCA_027529585.1 (cristalzucsd/Achromobacter_xylosoxidans), a genome-scale metabolic model of Achromobacter xylosoxidans: 30 reactions and 14 genes.
The model file names no subsystems; reactions are grouped by the subsystem or pathway that their identifiers have in BiGG, VMH, KEGG or MetaCyc, so a group may be only a fragment of its pathway.

1. Inosine transport via diffusion (extracellular to periplasm)
   Inosine [extracellular] ⇌ Inosine [periplasm]
   Genes: G_MCZ8386935__46__1 [MCZ8386935.1]

2. Coprogen transport via ton system (extracellular)
   H+ [periplasm] + Coprogen [extracellular] → H+ [cytoplasm] + Coprogen [periplasm]
   Genes: G_MCZ8386284__46__1 [MCZ8386284.1] and G_MCZ8385469__46__1 [MCZ8385469.1]

3. Ferric-dicitrate transport via ton system (extracellular)
   H+ [periplasm] + Fe(III)dicitrate [extracellular] → H+ [cytoplasm] + Fe(III)dicitrate [periplasm]
   Genes: G_MCZ8386284__46__1 [MCZ8386284.1]

4. Fatty acid (dodecanoate) transport via facilitated irreversible diffusion (extracellular to periplasm)
   Dodecanoate (n-C12:0) [extracellular] → Dodecanoate (n-C12:0) [periplasm]
   Genes: G_MCZ8387608__46__1 [MCZ8387608.1]

5. Tetradecanoate transport via facilitated irreversible diffusion (extracellular to periplasm)
   Tetradecanoate (n-C14:0) [extracellular] → Tetradecanoate (n-C14:0) [periplasm]
   Genes: G_MCZ8387608__46__1 [MCZ8387608.1]

6. Hexadecanoate transport via facilitated irreversible diffusion (extracellular to periplasm)
   Hexadecanoate (n-C16:0) [extracellular] → Hexadecanoate (n-C16:0) [periplasm]
   Genes: G_MCZ8387608__46__1 [MCZ8387608.1]

7. Octadecanoate transport via facilitated irreversible diffusion (extracellular to periplasm)
   Octadecanoate (n-C18:0) [extracellular] → Octadecanoate (n-C18:0) [periplasm]
   Genes: G_MCZ8387608__46__1 [MCZ8387608.1]

8. Octadecenoate (n-C18:1) transport via facilitated irreversible diffusion (extracellular to periplasm)
   Octadecenoate (n-C18:1) [extracellular] → Octadecenoate (n-C18:1) [periplasm]
   Genes: G_MCZ8387608__46__1 [MCZ8387608.1]

9. Tetradecenoate transport via facilitated irreversible diffusion (extracellular to periplasm)
   Tetradecenoate (n-C14:1) [extracellular] → Tetradecenoate (n-C14:1) [periplasm]
   Genes: G_MCZ8387608__46__1 [MCZ8387608.1]

10. Hexadecenoate transport via facilitated irreversible diffusion (extracellular to periplasm)
   Hexadecenoate (n-C16:1) [extracellular] → Hexadecenoate (n-C16:1) [periplasm]
   Genes: G_MCZ8387608__46__1 [MCZ8387608.1]

11. Ferric 2,3-dihydroxybenzoylserine transport via ton system (extracellular)
   H+ [periplasm] + Ferric 2,3-dihydroxybenzoylserine [extracellular] → H+ [cytoplasm] + Ferric 2,3-dihydroxybenzoylserine [periplasm]
   Genes: (G_MCZ8388068__46__1 [MCZ8388068.1] and G_MCZ8385469__46__1 [MCZ8385469.1]) or (G_MCZ8385469__46__1 [MCZ8385469.1] and G_MCZ8385703__46__1 [MCZ8385703.1])

12. Cob(1)alamin transport via ton system (extermal)
   H+ [periplasm] + Cob(I)alamin [extracellular] → H+ [cytoplasm] + Cob(I)alamin [periplasm]
   Genes: G_MCZ8386284__46__1 [MCZ8386284.1] and G_MCZ8385469__46__1 [MCZ8385469.1]

13. Cobinamide transport via ton system (extermal)
   H+ [periplasm] + Cobinamide [extracellular] → H+ [cytoplasm] + Cobinamide [periplasm]
   Genes: G_MCZ8386284__46__1 [MCZ8386284.1] and G_MCZ8385469__46__1 [MCZ8385469.1]

14. 1-O-methyl-Beta-D-glucuronate via diffusion (extracellular)
   1-O-methyl-Beta-D-glucuronate [extracellular] ⇌ 1-O-methyl-Beta-D-glucuronate [periplasm]

15. Adenosylcobalimin transport via ton system (extermal)
   Adenosylcobalamin [extracellular] + H+ [periplasm] → H+ [cytoplasm] + Adenosylcobalamin [periplasm]
   Genes: G_MCZ8386284__46__1 [MCZ8386284.1] and G_MCZ8385469__46__1 [MCZ8385469.1]

16. Glucose transport via diffusion (extracellular to periplasm)
   D-Glucose [extracellular] ⇌ D-Glucose [periplasm]

17. Chloramphenicol transport via TolC system
   H+ [periplasm] + Chloramphenicol [periplasm] → H+ [cytoplasm] + Chloramphenicol [extracellular]
   Genes: G_MCZ8385054__46__1 [MCZ8385054.1] and G_MCZ8385805__46__1 [MCZ8385805.1] and G_MCZ8385053__46__1 [MCZ8385053.1]

18. Fusidic acid transport via TolC system
   Fusidic acid [periplasm] + H+ [periplasm] → H+ [cytoplasm] + Fusidic acid [extracellular]
   Genes: G_MCZ8385054__46__1 [MCZ8385054.1] and G_MCZ8385805__46__1 [MCZ8385805.1] and G_MCZ8385053__46__1 [MCZ8385053.1]

19. Minocycline transport via TolC system
   H+ [periplasm] + Minocycline [periplasm] → H+ [cytoplasm] + Minocycline [extracellular]
   Genes: G_MCZ8385054__46__1 [MCZ8385054.1] and G_MCZ8385805__46__1 [MCZ8385805.1] and G_MCZ8385053__46__1 [MCZ8385053.1]

20. Doxorubicin transport via TolC system
   H+ [periplasm] + Doxorubicin [periplasm] → H+ [cytoplasm] + Doxorubicin [extracellular]
   Genes: G_MCZ8385054__46__1 [MCZ8385054.1] and G_MCZ8385805__46__1 [MCZ8385805.1] and G_MCZ8385053__46__1 [MCZ8385053.1]

21. Tetracycline transport via TolC system
   H+ [periplasm] + Tetracycline [periplasm] → H+ [cytoplasm] + Tetracycline [extracellular]
   Genes: G_MCZ8385054__46__1 [MCZ8385054.1] and G_MCZ8385805__46__1 [MCZ8385805.1] and G_MCZ8385053__46__1 [MCZ8385053.1]

22. Copper transport out via proton antiport
   H+ [extracellular] + Cu+ [cytoplasm] → H+ [cytoplasm] + Cu+ [extracellular]
   Genes: G_MCZ8382980__46__1 [MCZ8382980.1] and G_MCZ8387300__46__1 [MCZ8387300.1] and G_MCZ8388039__46__1 [MCZ8388039.1]

23. Ferroxamine transport via ton system (extracellular)
   H+ [periplasm] + Generic ferrioxamine-Fe-III [extracellular] → H+ [cytoplasm] + Generic ferrioxamine-Fe-III [periplasm]
   Genes: G_MCZ8385850__46__1 [MCZ8385850.1] and G_MCZ8386284__46__1 [MCZ8386284.1]

24. Fe(III)hydroxamine transport via ton system (extracellular)
   H+ [periplasm] + Fe(III)hydroxamate [extracellular] → H+ [cytoplasm] + Fe(III)hydroxamate [periplasm]
   Genes: G_MCZ8385850__46__1 [MCZ8385850.1] and G_MCZ8386284__46__1 [MCZ8386284.1] and G_MCZ8385469__46__1 [MCZ8385469.1]

25. Ferrichrome transport via ton system (extracellular)
   H+ [periplasm] + Ferrichrome [extracellular] → H+ [cytoplasm] + Ferrichrome [periplasm]
   Genes: G_MCZ8385469__46__1 [MCZ8385469.1] and G_MCZ8386284__46__1 [MCZ8386284.1] and G_MCZ8385850__46__1 [MCZ8385850.1]

26. Fe-enterobactin transport via ton system (extracellular)
   Fe-enterobactin [extracellular] + H+ [periplasm] → H+ [cytoplasm] + Fe-enterobactin [periplasm]
   Genes: G_MCZ8383524__46__1 [MCZ8383524.1] and G_MCZ8386284__46__1 [MCZ8386284.1] and G_MCZ8385469__46__1 [MCZ8385469.1]

27. Rifampin transport via diffusion (extracellular to periplasm)
   Rifampin [extracellular] ⇌ Rifampin [periplasm]
   Genes: none (spontaneous)

28. Rifampin transport via TolC system
   H+ [periplasm] + Rifampin [periplasm] → H+ [cytoplasm] + Rifampin [extracellular]
   Genes: G_MCZ8385054__46__1 [MCZ8385054.1] and G_MCZ8385805__46__1 [MCZ8385805.1] and G_MCZ8385053__46__1 [MCZ8385053.1]

29. Novobiocin transport via diffusion (extracellular to periplasm)
   Novobiocin [extracellular] ⇌ Novobiocin [periplasm]
   Genes: none (spontaneous)

30. Novobiocin transport via TolC system
   Novobiocin [periplasm] + H+ [periplasm] → Novobiocin [extracellular] + H+ [cytoplasm]
   Genes: G_MCZ8385054__46__1 [MCZ8385054.1] and G_MCZ8385805__46__1 [MCZ8385805.1] and G_MCZ8385053__46__1 [MCZ8385053.1]

Genes: G_MCZ8386935__46__1, G_MCZ8386284__46__1, G_MCZ8385469__46__1, G_MCZ8387608__46__1, G_MCZ8388068__46__1, G_MCZ8385703__46__1, G_MCZ8385054__46__1, G_MCZ8385805__46__1, G_MCZ8385053__46__1, G_MCZ8382980__46__1, G_MCZ8387300__46__1, G_MCZ8388039__46__1, G_MCZ8385850__46__1, G_MCZ8383524__46__1

Subsystem: Transport, Outer Membrane